Nitrogen cycle - Candidatus Desulfovibrio trichonymphae
KEGG pathway dtr01310
Organism: Candidatus Desulfovibrio trichonymphae (Prokaryotes > Bacteria > Thermodesulfobacteriota > Desulfovibrio)
Projected from a reference pathway through KEGG orthologs, so not all of it need apply to this organism.
Class: Pathway map

This map is essentially the same as map00910 Nitrogen metabolism, but an emphasis here is how chemical compounds are transformed as a biogeochemical cycle and how different microorganisms are involved in specific transformation processes represented by KEGG module M numbers. They include: nitrogen fixation of converting atmospheric nitrogen to ammonia by diazotrophs, such as Rhizobium and Klebsiella, nitrification or oxidation of ammonia to nitrite and nitrate by denitrifying bacteria, such as Nitrosospira, denitrification or reduction of nitrate ultimately to molecular nitrogen by denitrifying bacteria, such as Pseudomonas, dissimilatory nitrate reduction from nitrate to ammonia by many bacteria including Enterobacteria, and annamox or anaerobic ammonium oxidation for conversion of nitrite and ammonium ion directly to molecular nitrogen by certain Planctomycetota. In the nitrogen cycle, eukaryotes are involved only in the energy-consuming assimilatory nitrate reduction. More details of organism groups responsible for each transformation step can be viewed from Taxonomy mapping.

Reactions:
* Nitrite => Ammonia. Ammonia + 2 H2O + 6 Ferricytochrome c <=> Nitrite + 6 Ferrocytochrome c + 6 H+ (R05712, EC 1.7.2.2). Catalysed by nitrite reductase (cytochrome c-552): nrfA (RSDT_1042); cytochrome c nitrite reductase small subunit: nrfH (RSDT_1041).
